CA1 (SystemsBioinformatics/pub-data): Murein Biosynthesis
Organism: an organism or community that the file does not name
12 reactions and 8 genes.
The model file names no subsystems; reactions are grouped by the subsystem or pathway that their identifiers have in BiGG, VMH, KEGG or MetaCyc, so a group may be only a fragment of its pathway.

1. Murein D,D-carboxypeptidase (murein5p3p) (periplasm), EC 3.4.16.4
   H2O + Two linked disacharide pentapeptide and tripeptide murein units (uncrosslinked, middle of chain) -> D-Alanine + Two linked disacharide tetrapeptide and tripeptide murein units (uncrosslinked, middle of chain)  (periplasm)
   Genes: BP0102 or BP1051
   Note: MetaNetX (MNX) Equation: MNXR83292

2. Murein polymerizing transglycosylase
   2 Undecaprenyl-diphospho-N-acetylmuramoyl-(N-acetylglucosamine)-L-ala-D-glu-meso-2,6-diaminopimeloyl-D-ala-D-ala [cytosol] -> 2 H+ [cytosol] + 2 Undecaprenyl diphosphate [cytosol] + Two linked disacharide pentapeptide murein units (uncrosslinked, middle of chain) [periplasm]
   Genes: BP2754 or BP2771 or BP3655 or (BP2754 and BP2771) or (BP2771 and BP3655)
   Note: MetaNetX (MNX) Equation: MNXR69483

3. Murein crosslinking transpeptidase 1A:(A2pm->D-ala) (periplasm)
   Two linked disacharide pentapeptide murein units (uncrosslinked, middle of chain) -> D-Alanine + Two disacharide linked murein units, pentapeptide crosslinked tetrapeptide (A2pm->D-ala) (middle of chain)  (periplasm)
   Genes: BP0377 or BP3028 or BP3655
   Note: MetaNetX (MNX) Equation: MNXR69415

4. Murein D,D-carboxypeptidase (murein5px4p) (periplasm), EC 3.4.16.4
   H2O + Two disacharide linked murein units, pentapeptide crosslinked tetrapeptide (A2pm->D-ala) (middle of chain) -> D-Alanine + Two disacharide linked murein units, tetrapeptide corsslinked tetrapeptide (A2pm->D-ala) (middle of chain)  (periplasm)
   Genes: BP0102 or BP1051
   Note: MetaNetX (MNX) Equation: MNXR69418

5. Murein L,D-carboxypeptidase (murein5px4p) (periplasm), EC 3.4.17.13
   H2O + Two disacharide linked murein units, pentapeptide crosslinked tetrapeptide (A2pm->D-ala) (middle of chain) -> D-Alanyl-D-alanine + Two disacharide linked murein units, tripeptide crosslinked tetrapeptide (A2pm->D-ala) (middle of chain)  (periplasm)
   Note: MetaNetX (MNX) Equation: MNXR69452

6. Murein crosslinking transpeptidase 1B:(A2pm->A2pm) (periplasm)
   Two linked disacharide pentapeptide murein units (uncrosslinked, middle of chain) -> D-Alanyl-D-alanine + Two disacharide linked murein units, pentapeptide corsslinked tripeptide (A2pm->A2pm) (middle of chain)  (periplasm)
   Genes: BP3655
   Note: MetaNetX (MNX) Equation: MNXR69416

7. Murein L,D-carboxypeptidase (murein5px3p) (periplasm), EC 3.4.17.13
   H2O + Two disacharide linked murein units, pentapeptide corsslinked tripeptide (A2pm->A2pm) (middle of chain) -> D-Alanyl-D-alanine + Two disacharide linked murein units, tripeptide crosslinked tripeptide (A2pm->A2pm) (middle of chain)  (periplasm)
   Note: MetaNetX (MNX) Equation: MNXR69456

8. Murein D,D-carboxypeptidase (murein5p5p) (periplasm), EC 3.4.16.4
   H2O + Two linked disacharide pentapeptide murein units (uncrosslinked, middle of chain) -> D-Alanine + Two linked disacharide pentapeptide and tetrapeptide murein units (uncrosslinked, middle of chain)  (periplasm)
   Genes: BP0102 or BP1051
   Note: MetaNetX (MNX) Equation: MNXR83290

9. Murein D,D-carboxypeptidase (murein5p4p) (periplasm), EC 3.4.16.4
   H2O + Two linked disacharide pentapeptide and tetrapeptide murein units (uncrosslinked, middle of chain) -> D-Alanine + Two linked disacharide tetrapeptide murein units (uncrosslinked, middle of chain)  (periplasm)
   Genes: BP0102 or BP1051
   Note: MetaNetX (MNX) Equation: MNXR83291

10. Murein polymerizing transglycosylase 2 (three linked units)
   Undecaprenyl-diphospho-N-acetylmuramoyl-(N-acetylglucosamine)-L-ala-D-glu-meso-2,6-diaminopimeloyl-D-ala-D-ala [cytosol] + Two linked disacharide pentapeptide murein units (uncrosslinked, middle of chain) [periplasm] -> H+ [cytosol] + Undecaprenyl diphosphate [cytosol] + Three linked disacharide pentapeptide murein units (uncrosslinked, middle of chain) [periplasm]
   Genes: BP0326 or BP2754 or BP2771 or BP3655 or (BP2754 and BP2771) or (BP2771 and BP3655)
   Note: MetaNetX (MNX) Equation: MNXR83417

11. Murein crosslinking transpeptidase 1A:(A2pm->D-ala) (periplasm)
   Three linked disacharide pentapeptide murein units (uncrosslinked, middle of chain) -> 2 D-Alanine + Three disacharide linked murein units (pentapeptide crosslinked tetrapeptide (A2pm->D-ala) tetrapeptide corsslinked tetrapeptide (A2pm->D-ala)) (middle of chain)  (periplasm)
   Genes: BP0377 or BP3028 or BP3655
   Note: MetaNetX (MNX) Equation: MNXR83289

12. Murein D,D-carboxypeptidase (murein5px4px4p) (periplasm), EC 3.4.16.4
   H2O + Three disacharide linked murein units (pentapeptide crosslinked tetrapeptide (A2pm->D-ala) tetrapeptide corsslinked tetrapeptide (A2pm->D-ala)) (middle of chain) -> D-Alanine + Three disacharide linked murein units (tetrapeptide crosslinked tetrapeptide (A2pm->D-ala) & tetrapeptide corsslinked tetrapeptide (A2pm->D-ala)) (middle of chain)  (periplasm)
   Genes: BP0102 or BP1051
   Note: MetaNetX (MNX) Equation: MNXR69419